Nitrogen metabolism in an organism or community that the file does not name
Subsystem of iECNA114_1301 (pascalaldo/bigg_models_data), a genome-scale metabolic model of an organism or community that the file does not name. It holds 11 reactions and 17 genes.
The model file names no subsystems; reactions are grouped by the subsystem or pathway that their identifiers have in BiGG, VMH, KEGG or MetaCyc, so a group may be only a fragment of its pathway.

reaction | equation | compartment | EC | gene rule | PMID
ALLTN: allantoinase | Allantoin + H2O → Allantoate + H+ | cytosol | 3.5.2.5 | ECNA114_0489 | -
CBMKr: Carbamate kinase | ATP + CO2 + Ammonium ⇌ ADP + Carbamoyl phosphate + 2 H+ | cytosol | 2.7.2.2 | ECNA114_0497 or ECNA114_0313 or ECNA114_2915 | -
NHFRBO: NADH:flavorubredoxin oxidoreductase | H+ + NADH + 2 Nitric oxide → H2O + Nitrous oxide + NAD+ | cytosol | 1.7.1.14 | ECNA114_2742 and ECNA114_2743 | -
NO3R1bpp: Nitrate reductase (Ubiquinol-8) | Nitrate [periplasm] + Ubiquinol-8 [cytosol] → H2O [periplasm] + Nitrite [periplasm] + Ubiquinone-8 [cytosol] | several | - | (ECNA114_2295 and ECNA114_2298) and ECNA114_2294 and ECNA114_2297 and ECNA114_2296 | -
NTRIR3pp: nitrite Reductase (Ubiquinole-8, periplasm) | 2 H+ [periplasm] + Nitrite [periplasm] + 3 Ubiquinol-8 [cytosol] → 2 H2O [periplasm] + Ammonium [periplasm] + 3 Ubiquinone-8 [cytosol] | several | - | ECNA114_4246 and ECNA114_4247 and ECNA114_4248 and ECNA114_4249 | -
NTRIR4pp: nitrite Reductase (Menaquinole-8, periplasm) | 2 H+ [periplasm] + 3 Menaquinol 8 [cytosol] + Nitrite [periplasm] → 2 H2O [periplasm] + 3 Menaquinone 8 [cytosol] + Ammonium [periplasm] | several | - | ECNA114_4246 and ECNA114_4247 and ECNA114_4248 and ECNA114_4249 | -
NO3R2bpp: Nitrate reductase (Menaquinol-8) (periplasm) | Menaquinol 8 [cytosol] + Nitrate [periplasm] → H2O [periplasm] + Menaquinone 8 [cytosol] + Nitrite [periplasm] | several | 1.7.99.4 | (ECNA114_2295 and ECNA114_2298) and ECNA114_2294 | -
NODOx: nitric oxide dioxygenase | NADH + 2 Nitric oxide + 2 O2 → H+ + NAD+ + 2 Nitrate | cytosol | 1.14.12.17 | ECNA114_2625 | -
NODOy: nitric oxide dioxygenase | NADPH + 2 Nitric oxide + 2 O2 → H+ + NADP+ + 2 Nitrate | cytosol | 1.14.12.17 | ECNA114_2625 | -
OXAMTC: oxamate transcarbamoylase | Oxalureate + Phosphate → Carbamoyl phosphate + Oxamate | cytosol | 2.1.3.5 | - | -
UGLYCH: Ureidoglycolate hydrolase | H2O + 2 H+ + (-)-Ureidoglycolate → CO2 + Glyoxylate + 2 Ammonium | cytosol | 3.5.1.116, 3.5.3.19 | ECNA114_0483 | -

Genes: ECNA114_0489, ECNA114_0497, ECNA114_0313, ECNA114_2915, ECNA114_2742, ECNA114_2743, ECNA114_2295, ECNA114_2298, ECNA114_2294, ECNA114_2297, ECNA114_2296, ECNA114_2625, ECNA114_4246, ECNA114_4247, ECNA114_4248, ECNA114_4249, ECNA114_0483